A KEGG organism pathway
Organism: Lactobacillus helveticus R0052 (Prokaryotes > Bacteria > Bacilli > Lactobacillus)
The steps and any description are KEGG's general ones. This genome's genes are matched to them by orthology.

## Reaction sequence 1
1. L-Aspartate => 4-Phospho-L-aspartate. ATP + L-Aspartate <=> ADP + 4-Phospho-L-aspartate (R00480, EC 2.7.2.4). Catalysed by aspartate kinase: R0052_07405.
2. 4-Phospho-L-aspartate => L-Aspartate 4-semialdehyde. L-Aspartate 4-semialdehyde + Orthophosphate + NADP+ <=> 4-Phospho-L-aspartate + NADPH + H+ (R02291, EC 1.2.1.11). Catalysed by aspartate-semialdehyde dehydrogenase: R0052_07370.
3. L-Aspartate 4-semialdehyde => (2S,4S)-4-Hydroxy-2,3,4,5-tetrahydrodipicolinate. L-Aspartate 4-semialdehyde + Pyruvate <=> (2S,4S)-4-Hydroxy-2,3,4,5-tetrahydrodipicolinate + H2O (R10147, EC 4.3.3.7). Catalysed by 4-hydroxy-tetrahydrodipicolinate synthase: R0052_07385.
4. (2S,4S)-4-Hydroxy-2,3,4,5-tetrahydrodipicolinate => 2,3,4,5-Tetrahydrodipicolinate. 2,3,4,5-Tetrahydrodipicolinate + NAD+ + H2O <=> (2S,4S)-4-Hydroxy-2,3,4,5-tetrahydrodipicolinate + NADH + H+ (R04198, EC 1.17.1.8). Catalysed by 4-hydroxy-tetrahydrodipicolinate reductase: R0052_07380. Alternatively: 2,3,4,5-Tetrahydrodipicolinate + NADP+ + H2O <=> (2S,4S)-4-Hydroxy-2,3,4,5-tetrahydrodipicolinate + NADPH + H+ (R04199, EC 1.17.1.8). Catalysed by 4-hydroxy-tetrahydrodipicolinate reductase: R0052_07380.
5. 2,3,4,5-Tetrahydrodipicolinate => N-Acetyl-L-2-amino-6-oxopimelate. 2,3,4,5-Tetrahydrodipicolinate + Acetyl-CoA + H2O <=> N-Acetyl-L-2-amino-6-oxopimelate + CoA (R04364, EC 2.3.1.89). Catalysed by tetrahydrodipicolinate N-acetyltransferase: R0052_07395.
6. N-Acetyl-L-2-amino-6-oxopimelate => N6-Acetyl-LL-2,6-diaminoheptanedioate. N6-Acetyl-LL-2,6-diaminoheptanedioate + 2-Oxoglutarate <=> N-Acetyl-L-2-amino-6-oxopimelate + L-Glutamate (R04467, EC 2.6.1.-). Catalysed by aminotransferase: R0052_06890, R0052_07375.
7. N6-Acetyl-LL-2,6-diaminoheptanedioate <=> LL-2,6-Diaminoheptanedioate. N6-Acetyl-LL-2,6-diaminoheptanedioate + H2O <=> Acetate + LL-2,6-Diaminoheptanedioate (R02733, EC 3.5.1.47). Catalysed by N-acetyldiaminopimelate deacetylase: R0052_07390.
8. LL-2,6-Diaminoheptanedioate <=> meso-2,6-Diaminoheptanedioate (R02735, EC 5.1.1.7). Catalysed by diaminopimelate epimerase: dapF (R0052_07410).
9. meso-2,6-Diaminoheptanedioate => L-Lysine. meso-2,6-Diaminoheptanedioate <=> L-Lysine + CO2 (R00451, EC 4.1.1.20). Catalysed by diaminopimelate decarboxylase: R0052_07400.

## Further reactions
* meso-2,6-Diaminoheptanedioate => UDP-N-acetylmuramoyl-L-alanyl-gamma-D-glutamyl-meso-2,6-diaminopimelate. ATP + UDP-N-acetylmuramoyl-L-alanyl-D-glutamate + meso-2,6-Diaminoheptanedioate <=> ADP + Orthophosphate + UDP-N-acetylmuramoyl-L-alanyl-gamma-D-glutamyl-meso-2,6-diaminopimelate (R02788, EC 6.3.2.13). Catalysed by UDP-N-acetylmuramoyl-L-alanyl-D-glutamate--2,6-diaminopimelate ligase: murE (R0052_10595).
* UDP-N-acetylmuramoyl-L-alanyl-gamma-D-glutamyl-meso-2,6-diaminopimelate => UDP-N-acetylmuramoyl-L-alanyl-D-glutamyl-6-carboxy-L-lysyl-D-alanyl-D-alanine. ATP + UDP-N-acetylmuramoyl-L-alanyl-gamma-D-glutamyl-meso-2,6-diaminopimelate + D-Alanyl-D-alanine <=> ADP + Orthophosphate + UDP-N-acetylmuramoyl-L-alanyl-D-glutamyl-6-carboxy-L-lysyl-D-alanyl-D-alanine (R04617, EC 6.3.2.10). Catalysed by UDP-N-acetylmuramoyl-tripeptide--D-alanyl-D-alanine ligase: R0052_01450.
* L-Homoserine <=> L-Aspartate 4-semialdehyde. L-Homoserine + NAD+ <=> L-Aspartate 4-semialdehyde + NADH + H+ (R01773, EC 1.1.1.3). Catalysed by homoserine dehydrogenase: R0052_04985.
* L-Homoserine <=> L-Aspartate 4-semialdehyde. L-Homoserine + NADP+ <=> L-Aspartate 4-semialdehyde + NADPH + H+ (R01775, EC 1.1.1.3). Catalysed by homoserine dehydrogenase: R0052_04985.

This pathway is Lysine biosynthesis - Lactobacillus helveticus R0052.
KEGG pathway lhr00300
Class: Metabolism > Amino acid metabolism

## Modules complete in this genome
* Lysine biosynthesis, acetyl-DAP pathway, aspartate => lysine (M00525)
